pcSecKmarx_NG (edkerk/pcSecYeastSpecies): Reactions with no subsystem (part 86 of 119)
Organism: an organism or community that the file does not name
17609 reactions and 738 genes.

15580. r_KLMA_30164_peptide_translation
   887 ATP + 1774 H2O + 887 GTP + 28 Val-tRNA(Val) + 36 Ile-tRNA(Ile) + 61 Leu-tRNA(Leu) + 7 Trp-tRNA(Trp) + 13 Met-tRNA(Met) + 6 Cys-tRNA(Cys) + 6 His-tRNA(His) + 17 Tyr-tRNA(Tyr) + 28 Ala-tRNA(Ala) + 19 Asn-tRNA(Asn) + 10 Gln-tRNA(Gln) + 24 Gly-tRNA(Gly) + 18 Lys-tRNA(Lys) + 37 Phe-tRNA(Phe) + 11 Pro-tRNA(Pro) + 47 Ser-tRNA(Ser) + 27 Thr-tRNA(Thr) + 15 Asp-tRNA(Asp) + 21 s_0428 + 12 s_0748 → 1774 H+ + 887 ADP + 1774 phosphate + 887 GDP + 28 tRNA(Val), cytoplasmic + 36 tRNA(Ile), cytoplasmic + 61 tRNA(Leu), cytoplasmic + 7 tRNA(Trp), cytoplasmic + 13 tRNA(Met), cytoplasmic + 6 tRNA(Cys), cytoplasmic + 6 tRNA(His), cytoplasmic + 17 tRNA(Tyr), cytoplasmic + 28 tRNA(Ala), cytoplasmic + 19 tRNA(Asn), cytoplasmic + 10 tRNA(Gln), cytoplasmic + 24 tRNA(Gly), cytoplasmic + 18 tRNA(Lys), cytoplasmic + 37 tRNA(Phe), cytoplasmic + 11 tRNA(Pro), cytoplasmic + 47 tRNA(Ser), cytoplasmic + 27 tRNA(Thr), cytoplasmic + 15 tRNA(Asp), cytoplasmic + KLMA 30164 peptide + 21 s_1583 + 12 s_1591  (cytoplasm)

15581. r_KLMA_30168_peptide_translation
   683 ATP + 1366 H2O + 683 GTP + 23 Val-tRNA(Val) + 23 Ile-tRNA(Ile) + 25 Leu-tRNA(Leu) + Trp-tRNA(Trp) + 10 Met-tRNA(Met) + 7 Cys-tRNA(Cys) + 9 His-tRNA(His) + 7 Tyr-tRNA(Tyr) + 33 Ala-tRNA(Ala) + 19 Asn-tRNA(Asn) + 9 Gln-tRNA(Gln) + 14 Gly-tRNA(Gly) + 28 Lys-tRNA(Lys) + 22 Phe-tRNA(Phe) + 8 Pro-tRNA(Pro) + 25 Ser-tRNA(Ser) + 20 Thr-tRNA(Thr) + 23 Asp-tRNA(Asp) + 9 s_0428 + 26 s_0748 → 1366 H+ + 683 ADP + 1366 phosphate + 683 GDP + 23 tRNA(Val), cytoplasmic + 23 tRNA(Ile), cytoplasmic + 25 tRNA(Leu), cytoplasmic + tRNA(Trp), cytoplasmic + 10 tRNA(Met), cytoplasmic + 7 tRNA(Cys), cytoplasmic + 9 tRNA(His), cytoplasmic + 7 tRNA(Tyr), cytoplasmic + 33 tRNA(Ala), cytoplasmic + 19 tRNA(Asn), cytoplasmic + 9 tRNA(Gln), cytoplasmic + 14 tRNA(Gly), cytoplasmic + 28 tRNA(Lys), cytoplasmic + 22 tRNA(Phe), cytoplasmic + 8 tRNA(Pro), cytoplasmic + 25 tRNA(Ser), cytoplasmic + 20 tRNA(Thr), cytoplasmic + 23 tRNA(Asp), cytoplasmic + KLMA 30168 peptide + 9 s_1583 + 26 s_1591  (cytoplasm)

15582. r_KLMA_30194_peptide_translation
   1843 ATP + 3686 H2O + 1843 GTP + 56 Val-tRNA(Val) + 57 Ile-tRNA(Ile) + 85 Leu-tRNA(Leu) + 9 Trp-tRNA(Trp) + 23 Met-tRNA(Met) + 12 Cys-tRNA(Cys) + 19 His-tRNA(His) + 34 Tyr-tRNA(Tyr) + 33 Ala-tRNA(Ala) + 44 Asn-tRNA(Asn) + 24 Gln-tRNA(Gln) + 42 Gly-tRNA(Gly) + 64 Lys-tRNA(Lys) + 47 Phe-tRNA(Phe) + 38 Pro-tRNA(Pro) + 95 Ser-tRNA(Ser) + 45 Thr-tRNA(Thr) + 71 Asp-tRNA(Asp) + 53 s_0428 + 70 s_0748 → 3686 H+ + 1843 ADP + 3686 phosphate + 1843 GDP + 56 tRNA(Val), cytoplasmic + 57 tRNA(Ile), cytoplasmic + 85 tRNA(Leu), cytoplasmic + 9 tRNA(Trp), cytoplasmic + 23 tRNA(Met), cytoplasmic + 12 tRNA(Cys), cytoplasmic + 19 tRNA(His), cytoplasmic + 34 tRNA(Tyr), cytoplasmic + 33 tRNA(Ala), cytoplasmic + 44 tRNA(Asn), cytoplasmic + 24 tRNA(Gln), cytoplasmic + 42 tRNA(Gly), cytoplasmic + 64 tRNA(Lys), cytoplasmic + 47 tRNA(Phe), cytoplasmic + 38 tRNA(Pro), cytoplasmic + 95 tRNA(Ser), cytoplasmic + 45 tRNA(Thr), cytoplasmic + 71 tRNA(Asp), cytoplasmic + KLMA 30194 peptide + 53 s_1583 + 70 s_1591  (cytoplasm)

15583. r_KLMA_30196_peptide_translation
   1161 ATP + 2322 H2O + 1161 GTP + 23 Val-tRNA(Val) + 48 Ile-tRNA(Ile) + 50 Leu-tRNA(Leu) + 12 Trp-tRNA(Trp) + 11 Met-tRNA(Met) + 9 Cys-tRNA(Cys) + 15 His-tRNA(His) + 28 Tyr-tRNA(Tyr) + 34 Ala-tRNA(Ala) + 41 Asn-tRNA(Asn) + 22 Gln-tRNA(Gln) + 29 Gly-tRNA(Gly) + 42 Lys-tRNA(Lys) + 22 Phe-tRNA(Phe) + 29 Pro-tRNA(Pro) + 42 Ser-tRNA(Ser) + 30 Thr-tRNA(Thr) + 32 Asp-tRNA(Asp) + 26 s_0428 + 35 s_0748 → 2322 H+ + 1161 ADP + 2322 phosphate + 1161 GDP + 23 tRNA(Val), cytoplasmic + 48 tRNA(Ile), cytoplasmic + 50 tRNA(Leu), cytoplasmic + 12 tRNA(Trp), cytoplasmic + 11 tRNA(Met), cytoplasmic + 9 tRNA(Cys), cytoplasmic + 15 tRNA(His), cytoplasmic + 28 tRNA(Tyr), cytoplasmic + 34 tRNA(Ala), cytoplasmic + 41 tRNA(Asn), cytoplasmic + 22 tRNA(Gln), cytoplasmic + 29 tRNA(Gly), cytoplasmic + 42 tRNA(Lys), cytoplasmic + 22 tRNA(Phe), cytoplasmic + 29 tRNA(Pro), cytoplasmic + 42 tRNA(Ser), cytoplasmic + 30 tRNA(Thr), cytoplasmic + 32 tRNA(Asp), cytoplasmic + KLMA 30196 peptide + 26 s_1583 + 35 s_1591  (cytoplasm)

15584. r_KLMA_30199_peptide_translation
   813 ATP + 1626 H2O + 813 GTP + 21 Val-tRNA(Val) + 25 Ile-tRNA(Ile) + 35 Leu-tRNA(Leu) + 6 Trp-tRNA(Trp) + 13 Met-tRNA(Met) + 3 Cys-tRNA(Cys) + 11 His-tRNA(His) + 11 Tyr-tRNA(Tyr) + 40 Ala-tRNA(Ala) + 21 Asn-tRNA(Asn) + 8 Gln-tRNA(Gln) + 15 Gly-tRNA(Gly) + 36 Lys-tRNA(Lys) + 29 Phe-tRNA(Phe) + 12 Pro-tRNA(Pro) + 21 Ser-tRNA(Ser) + 16 Thr-tRNA(Thr) + 22 Asp-tRNA(Asp) + 16 s_0428 + 45 s_0748 → 1626 H+ + 813 ADP + 1626 phosphate + 813 GDP + 21 tRNA(Val), cytoplasmic + 25 tRNA(Ile), cytoplasmic + 35 tRNA(Leu), cytoplasmic + 6 tRNA(Trp), cytoplasmic + 13 tRNA(Met), cytoplasmic + 3 tRNA(Cys), cytoplasmic + 11 tRNA(His), cytoplasmic + 11 tRNA(Tyr), cytoplasmic + 40 tRNA(Ala), cytoplasmic + 21 tRNA(Asn), cytoplasmic + 8 tRNA(Gln), cytoplasmic + 15 tRNA(Gly), cytoplasmic + 36 tRNA(Lys), cytoplasmic + 29 tRNA(Phe), cytoplasmic + 12 tRNA(Pro), cytoplasmic + 21 tRNA(Ser), cytoplasmic + 16 tRNA(Thr), cytoplasmic + 22 tRNA(Asp), cytoplasmic + KLMA 30199 peptide + 16 s_1583 + 45 s_1591  (cytoplasm)

15585. r_KLMA_30203_peptide_translation
   1033 ATP + 2066 H2O + 1033 GTP + 30 Val-tRNA(Val) + 25 Ile-tRNA(Ile) + 55 Leu-tRNA(Leu) + 7 Trp-tRNA(Trp) + 14 Met-tRNA(Met) + 8 Cys-tRNA(Cys) + 11 His-tRNA(His) + 29 Tyr-tRNA(Tyr) + 24 Ala-tRNA(Ala) + 24 Asn-tRNA(Asn) + 27 Gln-tRNA(Gln) + 23 Gly-tRNA(Gly) + 39 Lys-tRNA(Lys) + 28 Phe-tRNA(Phe) + 25 Pro-tRNA(Pro) + 31 Ser-tRNA(Ser) + 33 Thr-tRNA(Thr) + 31 Asp-tRNA(Asp) + 22 s_0428 + 30 s_0748 → 2066 H+ + 1033 ADP + 2066 phosphate + 1033 GDP + 30 tRNA(Val), cytoplasmic + 25 tRNA(Ile), cytoplasmic + 55 tRNA(Leu), cytoplasmic + 7 tRNA(Trp), cytoplasmic + 14 tRNA(Met), cytoplasmic + 8 tRNA(Cys), cytoplasmic + 11 tRNA(His), cytoplasmic + 29 tRNA(Tyr), cytoplasmic + 24 tRNA(Ala), cytoplasmic + 24 tRNA(Asn), cytoplasmic + 27 tRNA(Gln), cytoplasmic + 23 tRNA(Gly), cytoplasmic + 39 tRNA(Lys), cytoplasmic + 28 tRNA(Phe), cytoplasmic + 25 tRNA(Pro), cytoplasmic + 31 tRNA(Ser), cytoplasmic + 33 tRNA(Thr), cytoplasmic + 31 tRNA(Asp), cytoplasmic + KLMA 30203 peptide + 22 s_1583 + 30 s_1591  (cytoplasm)

15586. r_KLMA_30204_peptide_translation
   1003 ATP + 2006 H2O + 1003 GTP + 49 Val-tRNA(Val) + 35 Ile-tRNA(Ile) + 49 Leu-tRNA(Leu) + 2 Trp-tRNA(Trp) + 12 Met-tRNA(Met) + 7 Cys-tRNA(Cys) + 9 His-tRNA(His) + 16 Tyr-tRNA(Tyr) + 34 Ala-tRNA(Ala) + 26 Asn-tRNA(Asn) + 10 Gln-tRNA(Gln) + 39 Gly-tRNA(Gly) + 33 Lys-tRNA(Lys) + 26 Phe-tRNA(Phe) + 28 Pro-tRNA(Pro) + 26 Ser-tRNA(Ser) + 20 Thr-tRNA(Thr) + 29 Asp-tRNA(Asp) + 23 s_0428 + 28 s_0748 → 2006 H+ + 1003 ADP + 2006 phosphate + 1003 GDP + 49 tRNA(Val), cytoplasmic + 35 tRNA(Ile), cytoplasmic + 49 tRNA(Leu), cytoplasmic + 2 tRNA(Trp), cytoplasmic + 12 tRNA(Met), cytoplasmic + 7 tRNA(Cys), cytoplasmic + 9 tRNA(His), cytoplasmic + 16 tRNA(Tyr), cytoplasmic + 34 tRNA(Ala), cytoplasmic + 26 tRNA(Asn), cytoplasmic + 10 tRNA(Gln), cytoplasmic + 39 tRNA(Gly), cytoplasmic + 33 tRNA(Lys), cytoplasmic + 26 tRNA(Phe), cytoplasmic + 28 tRNA(Pro), cytoplasmic + 26 tRNA(Ser), cytoplasmic + 20 tRNA(Thr), cytoplasmic + 29 tRNA(Asp), cytoplasmic + KLMA 30204 peptide + 23 s_1583 + 28 s_1591  (cytoplasm)

15587. r_KLMA_30208_peptide_translation
   221 ATP + 442 H2O + 221 GTP + 5 Val-tRNA(Val) + 6 Ile-tRNA(Ile) + 10 Leu-tRNA(Leu) + 2 Trp-tRNA(Trp) + 4 Met-tRNA(Met) + Cys-tRNA(Cys) + 2 His-tRNA(His) + 2 Tyr-tRNA(Tyr) + 4 Ala-tRNA(Ala) + 8 Asn-tRNA(Asn) + 3 Gln-tRNA(Gln) + 7 Gly-tRNA(Gly) + 9 Lys-tRNA(Lys) + 10 Phe-tRNA(Phe) + Pro-tRNA(Pro) + 11 Ser-tRNA(Ser) + 8 Thr-tRNA(Thr) + 8 Asp-tRNA(Asp) + 4 s_0428 + 5 s_0748 → 442 H+ + 221 ADP + 442 phosphate + 221 GDP + 5 tRNA(Val), cytoplasmic + 6 tRNA(Ile), cytoplasmic + 10 tRNA(Leu), cytoplasmic + 2 tRNA(Trp), cytoplasmic + 4 tRNA(Met), cytoplasmic + tRNA(Cys), cytoplasmic + 2 tRNA(His), cytoplasmic + 2 tRNA(Tyr), cytoplasmic + 4 tRNA(Ala), cytoplasmic + 8 tRNA(Asn), cytoplasmic + 3 tRNA(Gln), cytoplasmic + 7 tRNA(Gly), cytoplasmic + 9 tRNA(Lys), cytoplasmic + 10 tRNA(Phe), cytoplasmic + tRNA(Pro), cytoplasmic + 11 tRNA(Ser), cytoplasmic + 8 tRNA(Thr), cytoplasmic + 8 tRNA(Asp), cytoplasmic + KLMA 30208 peptide + 4 s_1583 + 5 s_1591  (cytoplasm)

15588. r_KLMA_30211_peptide_translation
   797 ATP + 1594 H2O + 797 GTP + 31 Val-tRNA(Val) + 21 Ile-tRNA(Ile) + 38 Leu-tRNA(Leu) + Trp-tRNA(Trp) + 9 Met-tRNA(Met) + 3 Cys-tRNA(Cys) + 6 His-tRNA(His) + 14 Tyr-tRNA(Tyr) + 31 Ala-tRNA(Ala) + 18 Asn-tRNA(Asn) + 18 Gln-tRNA(Gln) + 27 Gly-tRNA(Gly) + 43 Lys-tRNA(Lys) + 16 Phe-tRNA(Phe) + 26 Pro-tRNA(Pro) + 20 Ser-tRNA(Ser) + 14 Thr-tRNA(Thr) + 22 Asp-tRNA(Asp) + 9 s_0428 + 31 s_0748 → 1594 H+ + 797 ADP + 1594 phosphate + 797 GDP + 31 tRNA(Val), cytoplasmic + 21 tRNA(Ile), cytoplasmic + 38 tRNA(Leu), cytoplasmic + tRNA(Trp), cytoplasmic + 9 tRNA(Met), cytoplasmic + 3 tRNA(Cys), cytoplasmic + 6 tRNA(His), cytoplasmic + 14 tRNA(Tyr), cytoplasmic + 31 tRNA(Ala), cytoplasmic + 18 tRNA(Asn), cytoplasmic + 18 tRNA(Gln), cytoplasmic + 27 tRNA(Gly), cytoplasmic + 43 tRNA(Lys), cytoplasmic + 16 tRNA(Phe), cytoplasmic + 26 tRNA(Pro), cytoplasmic + 20 tRNA(Ser), cytoplasmic + 14 tRNA(Thr), cytoplasmic + 22 tRNA(Asp), cytoplasmic + KLMA 30211 peptide + 9 s_1583 + 31 s_1591  (cytoplasm)

15589. r_KLMA_30221_peptide_translation
   1081 ATP + 2162 H2O + 1081 GTP + 36 Val-tRNA(Val) + 29 Ile-tRNA(Ile) + 51 Leu-tRNA(Leu) + 16 Trp-tRNA(Trp) + 21 Met-tRNA(Met) + 2 Cys-tRNA(Cys) + 25 His-tRNA(His) + 19 Tyr-tRNA(Tyr) + 20 Ala-tRNA(Ala) + 23 Asn-tRNA(Asn) + 15 Gln-tRNA(Gln) + 18 Gly-tRNA(Gly) + 33 Lys-tRNA(Lys) + 36 Phe-tRNA(Phe) + 25 Pro-tRNA(Pro) + 41 Ser-tRNA(Ser) + 28 Thr-tRNA(Thr) + 43 Asp-tRNA(Asp) + 30 s_0428 + 29 s_0748 → 2162 H+ + 1081 ADP + 2162 phosphate + 1081 GDP + 36 tRNA(Val), cytoplasmic + 29 tRNA(Ile), cytoplasmic + 51 tRNA(Leu), cytoplasmic + 16 tRNA(Trp), cytoplasmic + 21 tRNA(Met), cytoplasmic + 2 tRNA(Cys), cytoplasmic + 25 tRNA(His), cytoplasmic + 19 tRNA(Tyr), cytoplasmic + 20 tRNA(Ala), cytoplasmic + 23 tRNA(Asn), cytoplasmic + 15 tRNA(Gln), cytoplasmic + 18 tRNA(Gly), cytoplasmic + 33 tRNA(Lys), cytoplasmic + 36 tRNA(Phe), cytoplasmic + 25 tRNA(Pro), cytoplasmic + 41 tRNA(Ser), cytoplasmic + 28 tRNA(Thr), cytoplasmic + 43 tRNA(Asp), cytoplasmic + KLMA 30221 peptide + 30 s_1583 + 29 s_1591  (cytoplasm)

15590. r_KLMA_30224_peptide_translation
   877 ATP + 1754 H2O + 877 GTP + 25 Val-tRNA(Val) + 21 Ile-tRNA(Ile) + 43 Leu-tRNA(Leu) + 5 Trp-tRNA(Trp) + 11 Met-tRNA(Met) + 2 Cys-tRNA(Cys) + 11 His-tRNA(His) + 10 Tyr-tRNA(Tyr) + 22 Ala-tRNA(Ala) + 23 Asn-tRNA(Asn) + 26 Gln-tRNA(Gln) + 21 Gly-tRNA(Gly) + 35 Lys-tRNA(Lys) + 17 Phe-tRNA(Phe) + 25 Pro-tRNA(Pro) + 53 Ser-tRNA(Ser) + 26 Thr-tRNA(Thr) + 18 Asp-tRNA(Asp) + 23 s_0428 + 21 s_0748 → 1754 H+ + 877 ADP + 1754 phosphate + 877 GDP + 25 tRNA(Val), cytoplasmic + 21 tRNA(Ile), cytoplasmic + 43 tRNA(Leu), cytoplasmic + 5 tRNA(Trp), cytoplasmic + 11 tRNA(Met), cytoplasmic + 2 tRNA(Cys), cytoplasmic + 11 tRNA(His), cytoplasmic + 10 tRNA(Tyr), cytoplasmic + 22 tRNA(Ala), cytoplasmic + 23 tRNA(Asn), cytoplasmic + 26 tRNA(Gln), cytoplasmic + 21 tRNA(Gly), cytoplasmic + 35 tRNA(Lys), cytoplasmic + 17 tRNA(Phe), cytoplasmic + 25 tRNA(Pro), cytoplasmic + 53 tRNA(Ser), cytoplasmic + 26 tRNA(Thr), cytoplasmic + 18 tRNA(Asp), cytoplasmic + KLMA 30224 peptide + 23 s_1583 + 21 s_1591  (cytoplasm)

15591. r_KLMA_30225_peptide_translation
   683 ATP + 1366 H2O + 683 GTP + 21 Val-tRNA(Val) + 23 Ile-tRNA(Ile) + 26 Leu-tRNA(Leu) + 3 Trp-tRNA(Trp) + 15 Met-tRNA(Met) + 5 Cys-tRNA(Cys) + 9 His-tRNA(His) + 9 Tyr-tRNA(Tyr) + 22 Ala-tRNA(Ala) + 14 Asn-tRNA(Asn) + 13 Gln-tRNA(Gln) + 20 Gly-tRNA(Gly) + 23 Lys-tRNA(Lys) + 21 Phe-tRNA(Phe) + 20 Pro-tRNA(Pro) + 22 Ser-tRNA(Ser) + 19 Thr-tRNA(Thr) + 15 Asp-tRNA(Asp) + 15 s_0428 + 26 s_0748 → 1366 H+ + 683 ADP + 1366 phosphate + 683 GDP + 21 tRNA(Val), cytoplasmic + 23 tRNA(Ile), cytoplasmic + 26 tRNA(Leu), cytoplasmic + 3 tRNA(Trp), cytoplasmic + 15 tRNA(Met), cytoplasmic + 5 tRNA(Cys), cytoplasmic + 9 tRNA(His), cytoplasmic + 9 tRNA(Tyr), cytoplasmic + 22 tRNA(Ala), cytoplasmic + 14 tRNA(Asn), cytoplasmic + 13 tRNA(Gln), cytoplasmic + 20 tRNA(Gly), cytoplasmic + 23 tRNA(Lys), cytoplasmic + 21 tRNA(Phe), cytoplasmic + 20 tRNA(Pro), cytoplasmic + 22 tRNA(Ser), cytoplasmic + 19 tRNA(Thr), cytoplasmic + 15 tRNA(Asp), cytoplasmic + KLMA 30225 peptide + 15 s_1583 + 26 s_1591  (cytoplasm)

15592. r_KLMA_30227_peptide_translation
   3853 ATP + 7706 H2O + 3853 GTP + 104 Val-tRNA(Val) + 119 Ile-tRNA(Ile) + 207 Leu-tRNA(Leu) + 12 Trp-tRNA(Trp) + 41 Met-tRNA(Met) + 16 Cys-tRNA(Cys) + 53 His-tRNA(His) + 43 Tyr-tRNA(Tyr) + 93 Ala-tRNA(Ala) + 151 Asn-tRNA(Asn) + 73 Gln-tRNA(Gln) + 92 Gly-tRNA(Gly) + 129 Lys-tRNA(Lys) + 66 Phe-tRNA(Phe) + 80 Pro-tRNA(Pro) + 218 Ser-tRNA(Ser) + 132 Thr-tRNA(Thr) + 127 Asp-tRNA(Asp) + 78 s_0428 + 92 s_0748 → 7706 H+ + 3853 ADP + 7706 phosphate + 3853 GDP + 104 tRNA(Val), cytoplasmic + 119 tRNA(Ile), cytoplasmic + 207 tRNA(Leu), cytoplasmic + 12 tRNA(Trp), cytoplasmic + 41 tRNA(Met), cytoplasmic + 16 tRNA(Cys), cytoplasmic + 53 tRNA(His), cytoplasmic + 43 tRNA(Tyr), cytoplasmic + 93 tRNA(Ala), cytoplasmic + 151 tRNA(Asn), cytoplasmic + 73 tRNA(Gln), cytoplasmic + 92 tRNA(Gly), cytoplasmic + 129 tRNA(Lys), cytoplasmic + 66 tRNA(Phe), cytoplasmic + 80 tRNA(Pro), cytoplasmic + 218 tRNA(Ser), cytoplasmic + 132 tRNA(Thr), cytoplasmic + 127 tRNA(Asp), cytoplasmic + KLMA 30227 peptide + 78 s_1583 + 92 s_1591  (cytoplasm)

15593. r_KLMA_30233_peptide_translation
   1493 ATP + 2986 H2O + 1493 GTP + 53 Val-tRNA(Val) + 40 Ile-tRNA(Ile) + 77 Leu-tRNA(Leu) + 24 Trp-tRNA(Trp) + 25 Met-tRNA(Met) + 11 Cys-tRNA(Cys) + 20 His-tRNA(His) + 36 Tyr-tRNA(Tyr) + 37 Ala-tRNA(Ala) + 37 Asn-tRNA(Asn) + 18 Gln-tRNA(Gln) + 51 Gly-tRNA(Gly) + 38 Lys-tRNA(Lys) + 49 Phe-tRNA(Phe) + 35 Pro-tRNA(Pro) + 55 Ser-tRNA(Ser) + 40 Thr-tRNA(Thr) + 39 Asp-tRNA(Asp) + 31 s_0428 + 30 s_0748 → 2986 H+ + 1493 ADP + 2986 phosphate + 1493 GDP + 53 tRNA(Val), cytoplasmic + 40 tRNA(Ile), cytoplasmic + 77 tRNA(Leu), cytoplasmic + 24 tRNA(Trp), cytoplasmic + 25 tRNA(Met), cytoplasmic + 11 tRNA(Cys), cytoplasmic + 20 tRNA(His), cytoplasmic + 36 tRNA(Tyr), cytoplasmic + 37 tRNA(Ala), cytoplasmic + 37 tRNA(Asn), cytoplasmic + 18 tRNA(Gln), cytoplasmic + 51 tRNA(Gly), cytoplasmic + 38 tRNA(Lys), cytoplasmic + 49 tRNA(Phe), cytoplasmic + 35 tRNA(Pro), cytoplasmic + 55 tRNA(Ser), cytoplasmic + 40 tRNA(Thr), cytoplasmic + 39 tRNA(Asp), cytoplasmic + KLMA 30233 peptide + 31 s_1583 + 30 s_1591  (cytoplasm)

15594. r_KLMA_30234_peptide_translation
   861 ATP + 1722 H2O + 861 GTP + 38 Val-tRNA(Val) + 41 Ile-tRNA(Ile) + 54 Leu-tRNA(Leu) + 7 Trp-tRNA(Trp) + 12 Met-tRNA(Met) + 4 Cys-tRNA(Cys) + 10 His-tRNA(His) + 14 Tyr-tRNA(Tyr) + 27 Ala-tRNA(Ala) + 19 Asn-tRNA(Asn) + 12 Gln-tRNA(Gln) + 22 Gly-tRNA(Gly) + 11 Lys-tRNA(Lys) + 36 Phe-tRNA(Phe) + 10 Pro-tRNA(Pro) + 43 Ser-tRNA(Ser) + 27 Thr-tRNA(Thr) + 17 Asp-tRNA(Asp) + 12 s_0428 + 14 s_0748 → 1722 H+ + 861 ADP + 1722 phosphate + 861 GDP + 38 tRNA(Val), cytoplasmic + 41 tRNA(Ile), cytoplasmic + 54 tRNA(Leu), cytoplasmic + 7 tRNA(Trp), cytoplasmic + 12 tRNA(Met), cytoplasmic + 4 tRNA(Cys), cytoplasmic + 10 tRNA(His), cytoplasmic + 14 tRNA(Tyr), cytoplasmic + 27 tRNA(Ala), cytoplasmic + 19 tRNA(Asn), cytoplasmic + 12 tRNA(Gln), cytoplasmic + 22 tRNA(Gly), cytoplasmic + 11 tRNA(Lys), cytoplasmic + 36 tRNA(Phe), cytoplasmic + 10 tRNA(Pro), cytoplasmic + 43 tRNA(Ser), cytoplasmic + 27 tRNA(Thr), cytoplasmic + 17 tRNA(Asp), cytoplasmic + KLMA 30234 peptide + 12 s_1583 + 14 s_1591  (cytoplasm)

15595. r_KLMA_30243_peptide_translation
   581 ATP + 1162 H2O + 581 GTP + 17 Val-tRNA(Val) + 16 Ile-tRNA(Ile) + 26 Leu-tRNA(Leu) + 4 Trp-tRNA(Trp) + 8 Met-tRNA(Met) + 5 Cys-tRNA(Cys) + 11 His-tRNA(His) + 10 Tyr-tRNA(Tyr) + 18 Ala-tRNA(Ala) + 20 Asn-tRNA(Asn) + 6 Gln-tRNA(Gln) + 20 Gly-tRNA(Gly) + 19 Lys-tRNA(Lys) + 9 Phe-tRNA(Phe) + 6 Pro-tRNA(Pro) + 15 Ser-tRNA(Ser) + 27 Thr-tRNA(Thr) + 17 Asp-tRNA(Asp) + 16 s_0428 + 20 s_0748 → 1162 H+ + 581 ADP + 1162 phosphate + 581 GDP + 17 tRNA(Val), cytoplasmic + 16 tRNA(Ile), cytoplasmic + 26 tRNA(Leu), cytoplasmic + 4 tRNA(Trp), cytoplasmic + 8 tRNA(Met), cytoplasmic + 5 tRNA(Cys), cytoplasmic + 11 tRNA(His), cytoplasmic + 10 tRNA(Tyr), cytoplasmic + 18 tRNA(Ala), cytoplasmic + 20 tRNA(Asn), cytoplasmic + 6 tRNA(Gln), cytoplasmic + 20 tRNA(Gly), cytoplasmic + 19 tRNA(Lys), cytoplasmic + 9 tRNA(Phe), cytoplasmic + 6 tRNA(Pro), cytoplasmic + 15 tRNA(Ser), cytoplasmic + 27 tRNA(Thr), cytoplasmic + 17 tRNA(Asp), cytoplasmic + KLMA 30243 peptide + 16 s_1583 + 20 s_1591  (cytoplasm)

15596. r_KLMA_30247_peptide_translation
   1525 ATP + 3050 H2O + 1525 GTP + 62 Val-tRNA(Val) + 40 Ile-tRNA(Ile) + 69 Leu-tRNA(Leu) + 8 Trp-tRNA(Trp) + 20 Met-tRNA(Met) + 11 Cys-tRNA(Cys) + 17 His-tRNA(His) + 30 Tyr-tRNA(Tyr) + 47 Ala-tRNA(Ala) + 35 Asn-tRNA(Asn) + 20 Gln-tRNA(Gln) + 34 Gly-tRNA(Gly) + 56 Lys-tRNA(Lys) + 34 Phe-tRNA(Phe) + 45 Pro-tRNA(Pro) + 58 Ser-tRNA(Ser) + 44 Thr-tRNA(Thr) + 43 Asp-tRNA(Asp) + 43 s_0428 + 46 s_0748 → 3050 H+ + 1525 ADP + 3050 phosphate + 1525 GDP + 62 tRNA(Val), cytoplasmic + 40 tRNA(Ile), cytoplasmic + 69 tRNA(Leu), cytoplasmic + 8 tRNA(Trp), cytoplasmic + 20 tRNA(Met), cytoplasmic + 11 tRNA(Cys), cytoplasmic + 17 tRNA(His), cytoplasmic + 30 tRNA(Tyr), cytoplasmic + 47 tRNA(Ala), cytoplasmic + 35 tRNA(Asn), cytoplasmic + 20 tRNA(Gln), cytoplasmic + 34 tRNA(Gly), cytoplasmic + 56 tRNA(Lys), cytoplasmic + 34 tRNA(Phe), cytoplasmic + 45 tRNA(Pro), cytoplasmic + 58 tRNA(Ser), cytoplasmic + 44 tRNA(Thr), cytoplasmic + 43 tRNA(Asp), cytoplasmic + KLMA 30247 peptide + 43 s_1583 + 46 s_1591  (cytoplasm)

15597. r_KLMA_30250_peptide_translation
   1233 ATP + 2466 H2O + 1233 GTP + 47 Val-tRNA(Val) + 39 Ile-tRNA(Ile) + 70 Leu-tRNA(Leu) + 3 Trp-tRNA(Trp) + 11 Met-tRNA(Met) + 6 Cys-tRNA(Cys) + 12 His-tRNA(His) + 13 Tyr-tRNA(Tyr) + 31 Ala-tRNA(Ala) + 26 Asn-tRNA(Asn) + 36 Gln-tRNA(Gln) + 46 Gly-tRNA(Gly) + 35 Lys-tRNA(Lys) + 21 Phe-tRNA(Phe) + 26 Pro-tRNA(Pro) + 54 Ser-tRNA(Ser) + 39 Thr-tRNA(Thr) + 30 Asp-tRNA(Asp) + 28 s_0428 + 43 s_0748 → 2466 H+ + 1233 ADP + 2466 phosphate + 1233 GDP + 47 tRNA(Val), cytoplasmic + 39 tRNA(Ile), cytoplasmic + 70 tRNA(Leu), cytoplasmic + 3 tRNA(Trp), cytoplasmic + 11 tRNA(Met), cytoplasmic + 6 tRNA(Cys), cytoplasmic + 12 tRNA(His), cytoplasmic + 13 tRNA(Tyr), cytoplasmic + 31 tRNA(Ala), cytoplasmic + 26 tRNA(Asn), cytoplasmic + 36 tRNA(Gln), cytoplasmic + 46 tRNA(Gly), cytoplasmic + 35 tRNA(Lys), cytoplasmic + 21 tRNA(Phe), cytoplasmic + 26 tRNA(Pro), cytoplasmic + 54 tRNA(Ser), cytoplasmic + 39 tRNA(Thr), cytoplasmic + 30 tRNA(Asp), cytoplasmic + KLMA 30250 peptide + 28 s_1583 + 43 s_1591  (cytoplasm)

15598. r_KLMA_30254_peptide_translation
   1405 ATP + 2810 H2O + 1405 GTP + 39 Val-tRNA(Val) + 34 Ile-tRNA(Ile) + 46 Leu-tRNA(Leu) + 6 Trp-tRNA(Trp) + 15 Met-tRNA(Met) + Cys-tRNA(Cys) + 19 His-tRNA(His) + 5 Tyr-tRNA(Tyr) + 76 Ala-tRNA(Ala) + 35 Asn-tRNA(Asn) + 29 Gln-tRNA(Gln) + 52 Gly-tRNA(Gly) + 39 Lys-tRNA(Lys) + 13 Phe-tRNA(Phe) + 51 Pro-tRNA(Pro) + 68 Ser-tRNA(Ser) + 42 Thr-tRNA(Thr) + 65 Asp-tRNA(Asp) + 22 s_0428 + 45 s_0748 → 2810 H+ + 1405 ADP + 2810 phosphate + 1405 GDP + 39 tRNA(Val), cytoplasmic + 34 tRNA(Ile), cytoplasmic + 46 tRNA(Leu), cytoplasmic + 6 tRNA(Trp), cytoplasmic + 15 tRNA(Met), cytoplasmic + tRNA(Cys), cytoplasmic + 19 tRNA(His), cytoplasmic + 5 tRNA(Tyr), cytoplasmic + 76 tRNA(Ala), cytoplasmic + 35 tRNA(Asn), cytoplasmic + 29 tRNA(Gln), cytoplasmic + 52 tRNA(Gly), cytoplasmic + 39 tRNA(Lys), cytoplasmic + 13 tRNA(Phe), cytoplasmic + 51 tRNA(Pro), cytoplasmic + 68 tRNA(Ser), cytoplasmic + 42 tRNA(Thr), cytoplasmic + 65 tRNA(Asp), cytoplasmic + KLMA 30254 peptide + 22 s_1583 + 45 s_1591  (cytoplasm)

15599. r_KLMA_30267_peptide_translation
   587 ATP + 1174 H2O + 587 GTP + 20 Val-tRNA(Val) + 11 Ile-tRNA(Ile) + 21 Leu-tRNA(Leu) + 5 Trp-tRNA(Trp) + 8 Met-tRNA(Met) + 3 Cys-tRNA(Cys) + 8 His-tRNA(His) + 14 Tyr-tRNA(Tyr) + 39 Ala-tRNA(Ala) + 9 Asn-tRNA(Asn) + 8 Gln-tRNA(Gln) + 23 Gly-tRNA(Gly) + 16 Lys-tRNA(Lys) + 10 Phe-tRNA(Phe) + 21 Pro-tRNA(Pro) + 16 Ser-tRNA(Ser) + 14 Thr-tRNA(Thr) + 16 Asp-tRNA(Asp) + 15 s_0428 + 16 s_0748 → 1174 H+ + 587 ADP + 1174 phosphate + 587 GDP + 20 tRNA(Val), cytoplasmic + 11 tRNA(Ile), cytoplasmic + 21 tRNA(Leu), cytoplasmic + 5 tRNA(Trp), cytoplasmic + 8 tRNA(Met), cytoplasmic + 3 tRNA(Cys), cytoplasmic + 8 tRNA(His), cytoplasmic + 14 tRNA(Tyr), cytoplasmic + 39 tRNA(Ala), cytoplasmic + 9 tRNA(Asn), cytoplasmic + 8 tRNA(Gln), cytoplasmic + 23 tRNA(Gly), cytoplasmic + 16 tRNA(Lys), cytoplasmic + 10 tRNA(Phe), cytoplasmic + 21 tRNA(Pro), cytoplasmic + 16 tRNA(Ser), cytoplasmic + 14 tRNA(Thr), cytoplasmic + 16 tRNA(Asp), cytoplasmic + KLMA 30267 peptide + 15 s_1583 + 16 s_1591  (cytoplasm)

15600. r_KLMA_30269_peptide_translation
   1125 ATP + 2250 H2O + 1125 GTP + 48 Val-tRNA(Val) + 37 Ile-tRNA(Ile) + 79 Leu-tRNA(Leu) + 15 Trp-tRNA(Trp) + 10 Met-tRNA(Met) + 8 Cys-tRNA(Cys) + 8 His-tRNA(His) + 29 Tyr-tRNA(Tyr) + 32 Ala-tRNA(Ala) + 17 Asn-tRNA(Asn) + 18 Gln-tRNA(Gln) + 22 Gly-tRNA(Gly) + 26 Lys-tRNA(Lys) + 64 Phe-tRNA(Phe) + 26 Pro-tRNA(Pro) + 41 Ser-tRNA(Ser) + 33 Thr-tRNA(Thr) + 21 Asp-tRNA(Asp) + 20 s_0428 + 8 s_0748 → 2250 H+ + 1125 ADP + 2250 phosphate + 1125 GDP + 48 tRNA(Val), cytoplasmic + 37 tRNA(Ile), cytoplasmic + 79 tRNA(Leu), cytoplasmic + 15 tRNA(Trp), cytoplasmic + 10 tRNA(Met), cytoplasmic + 8 tRNA(Cys), cytoplasmic + 8 tRNA(His), cytoplasmic + 29 tRNA(Tyr), cytoplasmic + 32 tRNA(Ala), cytoplasmic + 17 tRNA(Asn), cytoplasmic + 18 tRNA(Gln), cytoplasmic + 22 tRNA(Gly), cytoplasmic + 26 tRNA(Lys), cytoplasmic + 64 tRNA(Phe), cytoplasmic + 26 tRNA(Pro), cytoplasmic + 41 tRNA(Ser), cytoplasmic + 33 tRNA(Thr), cytoplasmic + 21 tRNA(Asp), cytoplasmic + KLMA 30269 peptide + 20 s_1583 + 8 s_1591  (cytoplasm)

15601. r_KLMA_30274_peptide_translation
   977 ATP + 1954 H2O + 977 GTP + 40 Val-tRNA(Val) + 25 Ile-tRNA(Ile) + 54 Leu-tRNA(Leu) + 2 Trp-tRNA(Trp) + 10 Met-tRNA(Met) + 3 Cys-tRNA(Cys) + 12 His-tRNA(His) + 11 Tyr-tRNA(Tyr) + 32 Ala-tRNA(Ala) + 22 Asn-tRNA(Asn) + 16 Gln-tRNA(Gln) + 41 Gly-tRNA(Gly) + 38 Lys-tRNA(Lys) + 21 Phe-tRNA(Phe) + 17 Pro-tRNA(Pro) + 46 Ser-tRNA(Ser) + 29 Thr-tRNA(Thr) + 27 Asp-tRNA(Asp) + 15 s_0428 + 27 s_0748 → 1954 H+ + 977 ADP + 1954 phosphate + 977 GDP + 40 tRNA(Val), cytoplasmic + 25 tRNA(Ile), cytoplasmic + 54 tRNA(Leu), cytoplasmic + 2 tRNA(Trp), cytoplasmic + 10 tRNA(Met), cytoplasmic + 3 tRNA(Cys), cytoplasmic + 12 tRNA(His), cytoplasmic + 11 tRNA(Tyr), cytoplasmic + 32 tRNA(Ala), cytoplasmic + 22 tRNA(Asn), cytoplasmic + 16 tRNA(Gln), cytoplasmic + 41 tRNA(Gly), cytoplasmic + 38 tRNA(Lys), cytoplasmic + 21 tRNA(Phe), cytoplasmic + 17 tRNA(Pro), cytoplasmic + 46 tRNA(Ser), cytoplasmic + 29 tRNA(Thr), cytoplasmic + 27 tRNA(Asp), cytoplasmic + KLMA 30274 peptide + 15 s_1583 + 27 s_1591  (cytoplasm)

15602. r_KLMA_30275_peptide_translation
   785 ATP + 1570 H2O + 785 GTP + 22 Val-tRNA(Val) + 26 Ile-tRNA(Ile) + 36 Leu-tRNA(Leu) + 3 Trp-tRNA(Trp) + 12 Met-tRNA(Met) + 8 Cys-tRNA(Cys) + 16 His-tRNA(His) + 15 Tyr-tRNA(Tyr) + 31 Ala-tRNA(Ala) + 17 Asn-tRNA(Asn) + 10 Gln-tRNA(Gln) + 29 Gly-tRNA(Gly) + 27 Lys-tRNA(Lys) + 13 Phe-tRNA(Phe) + 17 Pro-tRNA(Pro) + 24 Ser-tRNA(Ser) + 26 Thr-tRNA(Thr) + 25 Asp-tRNA(Asp) + 13 s_0428 + 22 s_0748 → 1570 H+ + 785 ADP + 1570 phosphate + 785 GDP + 22 tRNA(Val), cytoplasmic + 26 tRNA(Ile), cytoplasmic + 36 tRNA(Leu), cytoplasmic + 3 tRNA(Trp), cytoplasmic + 12 tRNA(Met), cytoplasmic + 8 tRNA(Cys), cytoplasmic + 16 tRNA(His), cytoplasmic + 15 tRNA(Tyr), cytoplasmic + 31 tRNA(Ala), cytoplasmic + 17 tRNA(Asn), cytoplasmic + 10 tRNA(Gln), cytoplasmic + 29 tRNA(Gly), cytoplasmic + 27 tRNA(Lys), cytoplasmic + 13 tRNA(Phe), cytoplasmic + 17 tRNA(Pro), cytoplasmic + 24 tRNA(Ser), cytoplasmic + 26 tRNA(Thr), cytoplasmic + 25 tRNA(Asp), cytoplasmic + KLMA 30275 peptide + 13 s_1583 + 22 s_1591  (cytoplasm)

15603. r_KLMA_30276_peptide_translation
   1169 ATP + 2338 H2O + 1169 GTP + 59 Val-tRNA(Val) + 55 Ile-tRNA(Ile) + 62 Leu-tRNA(Leu) + 14 Trp-tRNA(Trp) + 15 Met-tRNA(Met) + 11 Cys-tRNA(Cys) + 13 His-tRNA(His) + 22 Tyr-tRNA(Tyr) + 49 Ala-tRNA(Ala) + 14 Asn-tRNA(Asn) + 14 Gln-tRNA(Gln) + 42 Gly-tRNA(Gly) + 33 Lys-tRNA(Lys) + 23 Phe-tRNA(Phe) + 16 Pro-tRNA(Pro) + 49 Ser-tRNA(Ser) + 36 Thr-tRNA(Thr) + 14 Asp-tRNA(Asp) + 22 s_0428 + 21 s_0748 → 2338 H+ + 1169 ADP + 2338 phosphate + 1169 GDP + 59 tRNA(Val), cytoplasmic + 55 tRNA(Ile), cytoplasmic + 62 tRNA(Leu), cytoplasmic + 14 tRNA(Trp), cytoplasmic + 15 tRNA(Met), cytoplasmic + 11 tRNA(Cys), cytoplasmic + 13 tRNA(His), cytoplasmic + 22 tRNA(Tyr), cytoplasmic + 49 tRNA(Ala), cytoplasmic + 14 tRNA(Asn), cytoplasmic + 14 tRNA(Gln), cytoplasmic + 42 tRNA(Gly), cytoplasmic + 33 tRNA(Lys), cytoplasmic + 23 tRNA(Phe), cytoplasmic + 16 tRNA(Pro), cytoplasmic + 49 tRNA(Ser), cytoplasmic + 36 tRNA(Thr), cytoplasmic + 14 tRNA(Asp), cytoplasmic + KLMA 30276 peptide + 22 s_1583 + 21 s_1591  (cytoplasm)

15604. r_KLMA_30281_peptide_translation
   1055 ATP + 2110 H2O + 1055 GTP + 40 Val-tRNA(Val) + 20 Ile-tRNA(Ile) + 54 Leu-tRNA(Leu) + 5 Trp-tRNA(Trp) + 10 Met-tRNA(Met) + 11 Cys-tRNA(Cys) + 13 His-tRNA(His) + 15 Tyr-tRNA(Tyr) + 31 Ala-tRNA(Ala) + 24 Asn-tRNA(Asn) + 21 Gln-tRNA(Gln) + 39 Gly-tRNA(Gly) + 33 Lys-tRNA(Lys) + 20 Phe-tRNA(Phe) + 31 Pro-tRNA(Pro) + 48 Ser-tRNA(Ser) + 35 Thr-tRNA(Thr) + 22 Asp-tRNA(Asp) + 17 s_0428 + 38 s_0748 → 2110 H+ + 1055 ADP + 2110 phosphate + 1055 GDP + 40 tRNA(Val), cytoplasmic + 20 tRNA(Ile), cytoplasmic + 54 tRNA(Leu), cytoplasmic + 5 tRNA(Trp), cytoplasmic + 10 tRNA(Met), cytoplasmic + 11 tRNA(Cys), cytoplasmic + 13 tRNA(His), cytoplasmic + 15 tRNA(Tyr), cytoplasmic + 31 tRNA(Ala), cytoplasmic + 24 tRNA(Asn), cytoplasmic + 21 tRNA(Gln), cytoplasmic + 39 tRNA(Gly), cytoplasmic + 33 tRNA(Lys), cytoplasmic + 20 tRNA(Phe), cytoplasmic + 31 tRNA(Pro), cytoplasmic + 48 tRNA(Ser), cytoplasmic + 35 tRNA(Thr), cytoplasmic + 22 tRNA(Asp), cytoplasmic + KLMA 30281 peptide + 17 s_1583 + 38 s_1591  (cytoplasm)

15605. r_KLMA_30282_peptide_translation
   1031 ATP + 2062 H2O + 1031 GTP + 30 Val-tRNA(Val) + 26 Ile-tRNA(Ile) + 45 Leu-tRNA(Leu) + 4 Trp-tRNA(Trp) + 17 Met-tRNA(Met) + 8 Cys-tRNA(Cys) + 13 His-tRNA(His) + 16 Tyr-tRNA(Tyr) + 24 Ala-tRNA(Ala) + 27 Asn-tRNA(Asn) + 16 Gln-tRNA(Gln) + 25 Gly-tRNA(Gly) + 39 Lys-tRNA(Lys) + 21 Phe-tRNA(Phe) + 23 Pro-tRNA(Pro) + 53 Ser-tRNA(Ser) + 32 Thr-tRNA(Thr) + 30 Asp-tRNA(Asp) + 24 s_0428 + 42 s_0748 → 2062 H+ + 1031 ADP + 2062 phosphate + 1031 GDP + 30 tRNA(Val), cytoplasmic + 26 tRNA(Ile), cytoplasmic + 45 tRNA(Leu), cytoplasmic + 4 tRNA(Trp), cytoplasmic + 17 tRNA(Met), cytoplasmic + 8 tRNA(Cys), cytoplasmic + 13 tRNA(His), cytoplasmic + 16 tRNA(Tyr), cytoplasmic + 24 tRNA(Ala), cytoplasmic + 27 tRNA(Asn), cytoplasmic + 16 tRNA(Gln), cytoplasmic + 25 tRNA(Gly), cytoplasmic + 39 tRNA(Lys), cytoplasmic + 21 tRNA(Phe), cytoplasmic + 23 tRNA(Pro), cytoplasmic + 53 tRNA(Ser), cytoplasmic + 32 tRNA(Thr), cytoplasmic + 30 tRNA(Asp), cytoplasmic + KLMA 30282 peptide + 24 s_1583 + 42 s_1591  (cytoplasm)

15606. r_KLMA_30292_peptide_translation
   457 ATP + 914 H2O + 457 GTP + 14 Val-tRNA(Val) + 16 Ile-tRNA(Ile) + 32 Leu-tRNA(Leu) + 2 Trp-tRNA(Trp) + 3 Met-tRNA(Met) + Cys-tRNA(Cys) + 4 His-tRNA(His) + 8 Tyr-tRNA(Tyr) + 9 Ala-tRNA(Ala) + 5 Asn-tRNA(Asn) + 9 Gln-tRNA(Gln) + 17 Gly-tRNA(Gly) + 19 Lys-tRNA(Lys) + 4 Phe-tRNA(Phe) + 15 Pro-tRNA(Pro) + 21 Ser-tRNA(Ser) + 11 Thr-tRNA(Thr) + 14 Asp-tRNA(Asp) + 10 s_0428 + 14 s_0748 → 914 H+ + 457 ADP + 914 phosphate + 457 GDP + 14 tRNA(Val), cytoplasmic + 16 tRNA(Ile), cytoplasmic + 32 tRNA(Leu), cytoplasmic + 2 tRNA(Trp), cytoplasmic + 3 tRNA(Met), cytoplasmic + tRNA(Cys), cytoplasmic + 4 tRNA(His), cytoplasmic + 8 tRNA(Tyr), cytoplasmic + 9 tRNA(Ala), cytoplasmic + 5 tRNA(Asn), cytoplasmic + 9 tRNA(Gln), cytoplasmic + 17 tRNA(Gly), cytoplasmic + 19 tRNA(Lys), cytoplasmic + 4 tRNA(Phe), cytoplasmic + 15 tRNA(Pro), cytoplasmic + 21 tRNA(Ser), cytoplasmic + 11 tRNA(Thr), cytoplasmic + 14 tRNA(Asp), cytoplasmic + KLMA 30292 peptide + 10 s_1583 + 14 s_1591  (cytoplasm)

15607. r_KLMA_30295_peptide_translation
   985 ATP + 1970 H2O + 985 GTP + 25 Val-tRNA(Val) + 35 Ile-tRNA(Ile) + 53 Leu-tRNA(Leu) + 4 Trp-tRNA(Trp) + 14 Met-tRNA(Met) + 7 Cys-tRNA(Cys) + 13 His-tRNA(His) + 15 Tyr-tRNA(Tyr) + 23 Ala-tRNA(Ala) + 33 Asn-tRNA(Asn) + 16 Gln-tRNA(Gln) + 21 Gly-tRNA(Gly) + 39 Lys-tRNA(Lys) + 25 Phe-tRNA(Phe) + 23 Pro-tRNA(Pro) + 35 Ser-tRNA(Ser) + 28 Thr-tRNA(Thr) + 26 Asp-tRNA(Asp) + 19 s_0428 + 38 s_0748 → 1970 H+ + 985 ADP + 1970 phosphate + 985 GDP + 25 tRNA(Val), cytoplasmic + 35 tRNA(Ile), cytoplasmic + 53 tRNA(Leu), cytoplasmic + 4 tRNA(Trp), cytoplasmic + 14 tRNA(Met), cytoplasmic + 7 tRNA(Cys), cytoplasmic + 13 tRNA(His), cytoplasmic + 15 tRNA(Tyr), cytoplasmic + 23 tRNA(Ala), cytoplasmic + 33 tRNA(Asn), cytoplasmic + 16 tRNA(Gln), cytoplasmic + 21 tRNA(Gly), cytoplasmic + 39 tRNA(Lys), cytoplasmic + 25 tRNA(Phe), cytoplasmic + 23 tRNA(Pro), cytoplasmic + 35 tRNA(Ser), cytoplasmic + 28 tRNA(Thr), cytoplasmic + 26 tRNA(Asp), cytoplasmic + KLMA 30295 peptide + 19 s_1583 + 38 s_1591  (cytoplasm)

15608. r_KLMA_30300_peptide_translation
   3133 ATP + 6266 H2O + 3133 GTP + 74 Val-tRNA(Val) + 72 Ile-tRNA(Ile) + 134 Leu-tRNA(Leu) + 19 Trp-tRNA(Trp) + 34 Met-tRNA(Met) + 5 Cys-tRNA(Cys) + 35 His-tRNA(His) + 43 Tyr-tRNA(Tyr) + 89 Ala-tRNA(Ala) + 87 Asn-tRNA(Asn) + 52 Gln-tRNA(Gln) + 99 Gly-tRNA(Gly) + 138 Lys-tRNA(Lys) + 55 Phe-tRNA(Phe) + 58 Pro-tRNA(Pro) + 132 Ser-tRNA(Ser) + 74 Thr-tRNA(Thr) + 112 Asp-tRNA(Asp) + 103 s_0428 + 151 s_0748 → 6266 H+ + 3133 ADP + 6266 phosphate + 3133 GDP + 74 tRNA(Val), cytoplasmic + 72 tRNA(Ile), cytoplasmic + 134 tRNA(Leu), cytoplasmic + 19 tRNA(Trp), cytoplasmic + 34 tRNA(Met), cytoplasmic + 5 tRNA(Cys), cytoplasmic + 35 tRNA(His), cytoplasmic + 43 tRNA(Tyr), cytoplasmic + 89 tRNA(Ala), cytoplasmic + 87 tRNA(Asn), cytoplasmic + 52 tRNA(Gln), cytoplasmic + 99 tRNA(Gly), cytoplasmic + 138 tRNA(Lys), cytoplasmic + 55 tRNA(Phe), cytoplasmic + 58 tRNA(Pro), cytoplasmic + 132 tRNA(Ser), cytoplasmic + 74 tRNA(Thr), cytoplasmic + 112 tRNA(Asp), cytoplasmic + KLMA 30300 peptide + 103 s_1583 + 151 s_1591  (cytoplasm)

15609. r_KLMA_30302_peptide_translation
   2011 ATP + 4022 H2O + 2011 GTP + 63 Val-tRNA(Val) + 91 Ile-tRNA(Ile) + 124 Leu-tRNA(Leu) + 21 Trp-tRNA(Trp) + 26 Met-tRNA(Met) + 19 Cys-tRNA(Cys) + 23 His-tRNA(His) + 33 Tyr-tRNA(Tyr) + 55 Ala-tRNA(Ala) + 47 Asn-tRNA(Asn) + 42 Gln-tRNA(Gln) + 59 Gly-tRNA(Gly) + 44 Lys-tRNA(Lys) + 68 Phe-tRNA(Phe) + 37 Pro-tRNA(Pro) + 82 Ser-tRNA(Ser) + 55 Thr-tRNA(Thr) + 48 Asp-tRNA(Asp) + 33 s_0428 + 35 s_0748 → 4022 H+ + 2011 ADP + 4022 phosphate + 2011 GDP + 63 tRNA(Val), cytoplasmic + 91 tRNA(Ile), cytoplasmic + 124 tRNA(Leu), cytoplasmic + 21 tRNA(Trp), cytoplasmic + 26 tRNA(Met), cytoplasmic + 19 tRNA(Cys), cytoplasmic + 23 tRNA(His), cytoplasmic + 33 tRNA(Tyr), cytoplasmic + 55 tRNA(Ala), cytoplasmic + 47 tRNA(Asn), cytoplasmic + 42 tRNA(Gln), cytoplasmic + 59 tRNA(Gly), cytoplasmic + 44 tRNA(Lys), cytoplasmic + 68 tRNA(Phe), cytoplasmic + 37 tRNA(Pro), cytoplasmic + 82 tRNA(Ser), cytoplasmic + 55 tRNA(Thr), cytoplasmic + 48 tRNA(Asp), cytoplasmic + KLMA 30302 peptide + 33 s_1583 + 35 s_1591  (cytoplasm)

15610. r_KLMA_30305_peptide_translation
   1453 ATP + 2906 H2O + 1453 GTP + 65 Val-tRNA(Val) + 62 Ile-tRNA(Ile) + 68 Leu-tRNA(Leu) + 13 Trp-tRNA(Trp) + 25 Met-tRNA(Met) + 10 Cys-tRNA(Cys) + 7 His-tRNA(His) + 35 Tyr-tRNA(Tyr) + 82 Ala-tRNA(Ala) + 19 Asn-tRNA(Asn) + 15 Gln-tRNA(Gln) + 53 Gly-tRNA(Gly) + 27 Lys-tRNA(Lys) + 34 Phe-tRNA(Phe) + 27 Pro-tRNA(Pro) + 60 Ser-tRNA(Ser) + 49 Thr-tRNA(Thr) + 26 Asp-tRNA(Asp) + 21 s_0428 + 28 s_0748 → 2906 H+ + 1453 ADP + 2906 phosphate + 1453 GDP + 65 tRNA(Val), cytoplasmic + 62 tRNA(Ile), cytoplasmic + 68 tRNA(Leu), cytoplasmic + 13 tRNA(Trp), cytoplasmic + 25 tRNA(Met), cytoplasmic + 10 tRNA(Cys), cytoplasmic + 7 tRNA(His), cytoplasmic + 35 tRNA(Tyr), cytoplasmic + 82 tRNA(Ala), cytoplasmic + 19 tRNA(Asn), cytoplasmic + 15 tRNA(Gln), cytoplasmic + 53 tRNA(Gly), cytoplasmic + 27 tRNA(Lys), cytoplasmic + 34 tRNA(Phe), cytoplasmic + 27 tRNA(Pro), cytoplasmic + 60 tRNA(Ser), cytoplasmic + 49 tRNA(Thr), cytoplasmic + 26 tRNA(Asp), cytoplasmic + KLMA 30305 peptide + 21 s_1583 + 28 s_1591  (cytoplasm)

15611. r_KLMA_30310_peptide_translation
   989 ATP + 1978 H2O + 989 GTP + 37 Val-tRNA(Val) + 40 Ile-tRNA(Ile) + 60 Leu-tRNA(Leu) + 10 Trp-tRNA(Trp) + 12 Met-tRNA(Met) + 11 Cys-tRNA(Cys) + 5 His-tRNA(His) + 19 Tyr-tRNA(Tyr) + 42 Ala-tRNA(Ala) + 18 Asn-tRNA(Asn) + 10 Gln-tRNA(Gln) + 48 Gly-tRNA(Gly) + 22 Lys-tRNA(Lys) + 28 Phe-tRNA(Phe) + 19 Pro-tRNA(Pro) + 36 Ser-tRNA(Ser) + 28 Thr-tRNA(Thr) + 18 Asp-tRNA(Asp) + 19 s_0428 + 12 s_0748 → 1978 H+ + 989 ADP + 1978 phosphate + 989 GDP + 37 tRNA(Val), cytoplasmic + 40 tRNA(Ile), cytoplasmic + 60 tRNA(Leu), cytoplasmic + 10 tRNA(Trp), cytoplasmic + 12 tRNA(Met), cytoplasmic + 11 tRNA(Cys), cytoplasmic + 5 tRNA(His), cytoplasmic + 19 tRNA(Tyr), cytoplasmic + 42 tRNA(Ala), cytoplasmic + 18 tRNA(Asn), cytoplasmic + 10 tRNA(Gln), cytoplasmic + 48 tRNA(Gly), cytoplasmic + 22 tRNA(Lys), cytoplasmic + 28 tRNA(Phe), cytoplasmic + 19 tRNA(Pro), cytoplasmic + 36 tRNA(Ser), cytoplasmic + 28 tRNA(Thr), cytoplasmic + 18 tRNA(Asp), cytoplasmic + KLMA 30310 peptide + 19 s_1583 + 12 s_1591  (cytoplasm)

15612. r_KLMA_30312_peptide_translation
   1563 ATP + 3126 H2O + 1563 GTP + 46 Val-tRNA(Val) + 49 Ile-tRNA(Ile) + 63 Leu-tRNA(Leu) + 10 Trp-tRNA(Trp) + 16 Met-tRNA(Met) + 7 Cys-tRNA(Cys) + 17 His-tRNA(His) + 21 Tyr-tRNA(Tyr) + 69 Ala-tRNA(Ala) + 44 Asn-tRNA(Asn) + 21 Gln-tRNA(Gln) + 73 Gly-tRNA(Gly) + 58 Lys-tRNA(Lys) + 32 Phe-tRNA(Phe) + 40 Pro-tRNA(Pro) + 41 Ser-tRNA(Ser) + 53 Thr-tRNA(Thr) + 48 Asp-tRNA(Asp) + 30 s_0428 + 43 s_0748 → 3126 H+ + 1563 ADP + 3126 phosphate + 1563 GDP + 46 tRNA(Val), cytoplasmic + 49 tRNA(Ile), cytoplasmic + 63 tRNA(Leu), cytoplasmic + 10 tRNA(Trp), cytoplasmic + 16 tRNA(Met), cytoplasmic + 7 tRNA(Cys), cytoplasmic + 17 tRNA(His), cytoplasmic + 21 tRNA(Tyr), cytoplasmic + 69 tRNA(Ala), cytoplasmic + 44 tRNA(Asn), cytoplasmic + 21 tRNA(Gln), cytoplasmic + 73 tRNA(Gly), cytoplasmic + 58 tRNA(Lys), cytoplasmic + 32 tRNA(Phe), cytoplasmic + 40 tRNA(Pro), cytoplasmic + 41 tRNA(Ser), cytoplasmic + 53 tRNA(Thr), cytoplasmic + 48 tRNA(Asp), cytoplasmic + KLMA 30312 peptide + 30 s_1583 + 43 s_1591  (cytoplasm)

15613. r_KLMA_30314_peptide_translation
   3817 ATP + 7634 H2O + 3817 GTP + 117 Val-tRNA(Val) + 140 Ile-tRNA(Ile) + 224 Leu-tRNA(Leu) + 15 Trp-tRNA(Trp) + 45 Met-tRNA(Met) + 25 Cys-tRNA(Cys) + 51 His-tRNA(His) + 69 Tyr-tRNA(Tyr) + 103 Ala-tRNA(Ala) + 102 Asn-tRNA(Asn) + 58 Gln-tRNA(Gln) + 66 Gly-tRNA(Gly) + 138 Lys-tRNA(Lys) + 103 Phe-tRNA(Phe) + 62 Pro-tRNA(Pro) + 186 Ser-tRNA(Ser) + 104 Thr-tRNA(Thr) + 100 Asp-tRNA(Asp) + 84 s_0428 + 116 s_0748 → 7634 H+ + 3817 ADP + 7634 phosphate + 3817 GDP + 117 tRNA(Val), cytoplasmic + 140 tRNA(Ile), cytoplasmic + 224 tRNA(Leu), cytoplasmic + 15 tRNA(Trp), cytoplasmic + 45 tRNA(Met), cytoplasmic + 25 tRNA(Cys), cytoplasmic + 51 tRNA(His), cytoplasmic + 69 tRNA(Tyr), cytoplasmic + 103 tRNA(Ala), cytoplasmic + 102 tRNA(Asn), cytoplasmic + 58 tRNA(Gln), cytoplasmic + 66 tRNA(Gly), cytoplasmic + 138 tRNA(Lys), cytoplasmic + 103 tRNA(Phe), cytoplasmic + 62 tRNA(Pro), cytoplasmic + 186 tRNA(Ser), cytoplasmic + 104 tRNA(Thr), cytoplasmic + 100 tRNA(Asp), cytoplasmic + KLMA 30314 peptide + 84 s_1583 + 116 s_1591  (cytoplasm)

15614. r_KLMA_30325_peptide_translation
   925 ATP + 1850 H2O + 925 GTP + 35 Val-tRNA(Val) + 26 Ile-tRNA(Ile) + 52 Leu-tRNA(Leu) + 3 Trp-tRNA(Trp) + 10 Met-tRNA(Met) + 7 Cys-tRNA(Cys) + 13 His-tRNA(His) + 15 Tyr-tRNA(Tyr) + 25 Ala-tRNA(Ala) + 26 Asn-tRNA(Asn) + 28 Gln-tRNA(Gln) + 26 Gly-tRNA(Gly) + 26 Lys-tRNA(Lys) + 18 Phe-tRNA(Phe) + 20 Pro-tRNA(Pro) + 36 Ser-tRNA(Ser) + 30 Thr-tRNA(Thr) + 26 Asp-tRNA(Asp) + 20 s_0428 + 20 s_0748 → 1850 H+ + 925 ADP + 1850 phosphate + 925 GDP + 35 tRNA(Val), cytoplasmic + 26 tRNA(Ile), cytoplasmic + 52 tRNA(Leu), cytoplasmic + 3 tRNA(Trp), cytoplasmic + 10 tRNA(Met), cytoplasmic + 7 tRNA(Cys), cytoplasmic + 13 tRNA(His), cytoplasmic + 15 tRNA(Tyr), cytoplasmic + 25 tRNA(Ala), cytoplasmic + 26 tRNA(Asn), cytoplasmic + 28 tRNA(Gln), cytoplasmic + 26 tRNA(Gly), cytoplasmic + 26 tRNA(Lys), cytoplasmic + 18 tRNA(Phe), cytoplasmic + 20 tRNA(Pro), cytoplasmic + 36 tRNA(Ser), cytoplasmic + 30 tRNA(Thr), cytoplasmic + 26 tRNA(Asp), cytoplasmic + KLMA 30325 peptide + 20 s_1583 + 20 s_1591  (cytoplasm)

15615. r_KLMA_30327_peptide_translation
   1437 ATP + 2874 H2O + 1437 GTP + 57 Val-tRNA(Val) + 55 Ile-tRNA(Ile) + 68 Leu-tRNA(Leu) + 6 Trp-tRNA(Trp) + 16 Met-tRNA(Met) + 8 Cys-tRNA(Cys) + 19 His-tRNA(His) + 19 Tyr-tRNA(Tyr) + 48 Ala-tRNA(Ala) + 32 Asn-tRNA(Asn) + 19 Gln-tRNA(Gln) + 35 Gly-tRNA(Gly) + 53 Lys-tRNA(Lys) + 30 Phe-tRNA(Phe) + 37 Pro-tRNA(Pro) + 57 Ser-tRNA(Ser) + 38 Thr-tRNA(Thr) + 39 Asp-tRNA(Asp) + 42 s_0428 + 40 s_0748 → 2874 H+ + 1437 ADP + 2874 phosphate + 1437 GDP + 57 tRNA(Val), cytoplasmic + 55 tRNA(Ile), cytoplasmic + 68 tRNA(Leu), cytoplasmic + 6 tRNA(Trp), cytoplasmic + 16 tRNA(Met), cytoplasmic + 8 tRNA(Cys), cytoplasmic + 19 tRNA(His), cytoplasmic + 19 tRNA(Tyr), cytoplasmic + 48 tRNA(Ala), cytoplasmic + 32 tRNA(Asn), cytoplasmic + 19 tRNA(Gln), cytoplasmic + 35 tRNA(Gly), cytoplasmic + 53 tRNA(Lys), cytoplasmic + 30 tRNA(Phe), cytoplasmic + 37 tRNA(Pro), cytoplasmic + 57 tRNA(Ser), cytoplasmic + 38 tRNA(Thr), cytoplasmic + 39 tRNA(Asp), cytoplasmic + KLMA 30327 peptide + 42 s_1583 + 40 s_1591  (cytoplasm)